AGORA2 Vibrio mimicus VM223: Glycerophospholipid metabolism (part 2 of 2)
Organism: Vibrio mimicus VM223
193 reactions and 62 genes.

- 1-isotetradecanoyl-sn-glycerol 3-phosphate (12-methyl-tridecanoyl, iso-C14) + fa1coa,Iso-C14:0 CoA Isotetradecanoyl-CoA → CoA + H+ + 1,2-diisotetradecanoyl-sn-glycerol 3-phosphate (12-methyl-tridecanoyl, iso-C14) in the cytosol. isotetradecanoyl-1-acylglycerol-3-phosphate O-acyltransferase (EC 2.3.1.51), encoded by VMA_RS16145 or VMA_RS18960 or VMA_RS16040 or WP_001140149.1 or WP_000561035.1.
- CTP + H+ + 1,2-diisotetradecanoyl-sn-glycerol 3-phosphate (12-methyl-tridecanoyl, iso-C14) → CDP-1,2-diisotetradecanoylglycerol (12-methyl-tridecanoyl, iso-C14) + Diphosphate in the cytosol. isotetradecanoyl-phosphatidate cytidylyltransferase (EC 2.7.7.41), encoded by WP_000932185.1 or VMA_RS16035 or VMA_RS17725.
- CDP-1,2-diisotetradecanoylglycerol (12-methyl-tridecanoyl, iso-C14) + Glycerol 3-phosphate → CMP + H+ + Phosphatidylglycerophosphate (12-methyltridecanoyl, iso-C14) in the cytosol. isotetradecanoyl-CDPdiacylglycerolsn-glycerol-3-phosphate 3-phosphatidyltransferase (EC 2.7.8.5), encoded by pgsA [WP_001211973.1] or VMA_RS12550.
- H2O + Phosphatidylglycerophosphate (12-methyltridecanoyl, iso-C14) → Phosphatidylglycerol (12-methyltridecanoyl, iso-C14) + phosphate in the cytosol. isotetradecanoyl-Phosphatidylglycerophosphate phosphohydrolase (EC 3.1.3.27), encoded by (VMA_RS17770 or WP_001283254.1) or VMA_RS07490.
- CDP-1,2-diisotetradecanoylglycerol (12-methyl-tridecanoyl, iso-C14) + L-serine → CMP + H+ + Phosphatidylserine (12-methyl-tridecanoyl, iso-C14) in the cytosol. isotetradecanoyl-CDPdiacylglycerol-serine O-phosphatidyltransferase (EC 2.7.8.8), encoded by VMA_RS02185.
- H+ + Phosphatidylserine (12-methyl-tridecanoyl, iso-C14) → CO2 + Phosphatidylethanolamine (12-methyl-tridecanoyl, iso-C14) in the cytosol. isotetradecanoyl-phosphatidylserine decarboxylase (EC 4.1.1.65), encoded by VMA_RS00350 or WP_000357926.1.
- Glycerol 3-phosphate + H+ + fa3coa,Iso-C15:0 CoA Isopentadecanoyl-CoA → 1-isopentadecanoyl-sn-glycerol 3-phosphate (13-methyl-tetradecanoyl, iso-C15) + CoA in the cytosol. isopentadecanoyl-glycerol-3-phosphate O-acyltransferase (EC 2.3.1.15), encoded by (WP_000188015.1 or VMA_RS00965) or (VMA_RS16440 and VMA_RS03400).
- 1-isopentadecanoyl-sn-glycerol 3-phosphate (13-methyl-tetradecanoyl, iso-C15) + fa3coa,Iso-C15:0 CoA Isopentadecanoyl-CoA → CoA + H+ + 1,2-diisopentadecanoyl-sn-glycerol 3-phosphate (13-methyl-tetradecanoyl, iso-C15) in the cytosol. isopentadecanoyl-1-acylglycerol-3-phosphate O-acyltransferase (EC 2.3.1.51), encoded by VMA_RS16145 or WP_001140149.1 or VMA_RS16040 or VMA_RS18960 or WP_000561035.1.
- CTP + H+ + 1,2-diisopentadecanoyl-sn-glycerol 3-phosphate (13-methyl-tetradecanoyl, iso-C15) → CDP-1,2-diisopentadecanoylglycerol (13-methyl-tetradecanoyl, iso-C15) + Diphosphate in the cytosol. isopentadecanoyl-phosphatidate cytidylyltransferase (EC 2.7.7.41), encoded by VMA_RS17725 or WP_000932185.1 or VMA_RS16035.
- CDP-1,2-diisopentadecanoylglycerol (13-methyl-tetradecanoyl, iso-C15) + Glycerol 3-phosphate → CMP + H+ + Phosphatidylglycerophosphate (13-methyltetradecanoyl, iso-C15) in the cytosol. isopentadecanoyl-CDPdiacylglycerolsn-glycerol-3-phosphate 3-phosphatidyltransferase (EC 2.7.8.5), encoded by VMA_RS12550 or pgsA [WP_001211973.1].
- H2O + Phosphatidylglycerophosphate (13-methyltetradecanoyl, iso-C15) → Phosphatidylglycerol (13-methyltetradecanoyl, iso-C15) + phosphate in the cytosol. isopentadecanoyl-Phosphatidylglycerophosphate phosphohydrolase (EC 3.1.3.27), encoded by (VMA_RS17770 or WP_001283254.1) or VMA_RS07490.
- CDP-1,2-diisopentadecanoylglycerol (13-methyl-tetradecanoyl, iso-C15) + L-serine → CMP + H+ + Phosphatidylserine (13-methyl-tetradecanoyl, iso-C15) in the cytosol. isopentadecanoyl-CDPdiacylglycerol-serine O-phosphatidyltransferase (EC 2.7.8.8), encoded by VMA_RS02185.
- H+ + Phosphatidylserine (13-methyl-tetradecanoyl, iso-C15) → CO2 + Phosphatidylethanolamine (13-methyl-tetradecanoyl, iso-C15) in the cytosol. isopentadecanoyl-phosphatidylserine decarboxylase (EC 4.1.1.65), encoded by VMA_RS00350 or WP_000357926.1.
- Glycerol 3-phosphate + H+ + fa6coa,Iso-C16:0 CoA Isohexadecanoyl-CoA → 1-isohexadecanoyl-sn-glycerol 3-phosphate (14-methyl-pentadecanoyl, iso-C16) + CoA in the cytosol. isohexadecanoyl-glycerol-3-phosphate O-acyltransferase (EC 2.3.1.15), encoded by (VMA_RS00965 or WP_000188015.1) or (VMA_RS03400 and VMA_RS16440).
- 1-isohexadecanoyl-sn-glycerol 3-phosphate (14-methyl-pentadecanoyl, iso-C16) + fa6coa,Iso-C16:0 CoA Isohexadecanoyl-CoA → CoA + H+ + 1,2-diisohexadecanoyl-sn-glycerol 3-phosphate (14-methyl-pentadecanoyl, iso-C16) in the cytosol. isohexadecanoyl-1-acylglycerol-3-phosphate O-acyltransferase (EC 2.3.1.51), encoded by VMA_RS16145 or WP_000561035.1 or VMA_RS16040 or VMA_RS18960 or WP_001140149.1.
- CTP + H+ + 1,2-diisohexadecanoyl-sn-glycerol 3-phosphate (14-methyl-pentadecanoyl, iso-C16) → CDP-1,2-diisohexadecanoylglycerol (14-methyl-pentadecanoyl, iso-C16) + Diphosphate in the cytosol. isohexadecanoyl-phosphatidate cytidylyltransferase (EC 2.7.7.41), encoded by VMA_RS17725 or VMA_RS16035 or WP_000932185.1.
- CDP-1,2-diisohexadecanoylglycerol (14-methyl-pentadecanoyl, iso-C16) + Glycerol 3-phosphate → CMP + H+ + Phosphatidylglycerophosphate (14-methylpentadecanoyl, iso-C16) in the cytosol. isohexadecanoyl-CDPdiacylglycerolsn-glycerol-3-phosphate 3-phosphatidyltransferase (EC 2.7.8.5), encoded by pgsA [WP_001211973.1] or VMA_RS12550.
- H2O + Phosphatidylglycerophosphate (14-methylpentadecanoyl, iso-C16) → Phosphatidylglycerol (14-methylpentadecanoyl, iso-C16) + phosphate in the cytosol. isohexadecanoyl-Phosphatidylglycerophosphate phosphohydrolase (EC 3.1.3.27), encoded by (VMA_RS17770 or WP_001283254.1) or VMA_RS07490.
- CDP-1,2-diisohexadecanoylglycerol (14-methyl-pentadecanoyl, iso-C16) + L-serine → CMP + H+ + Phosphatidylserine (14-methyl-pentadecanoyl, iso-C16) in the cytosol. isohexadecanoyl-CDPdiacylglycerol-serine O-phosphatidyltransferase (EC 2.7.8.8), encoded by VMA_RS02185.
- H+ + Phosphatidylserine (14-methyl-pentadecanoyl, iso-C16) → CO2 + Phosphatidylethanolamine (14-methyl-pentadecanoyl, iso-C16) in the cytosol. isohexadecanoyl-phosphatidylserine decarboxylase (EC 4.1.1.65), encoded by WP_000357926.1 or VMA_RS00350.
- Glycerol 3-phosphate + fa11coa, Iso-C17:0 CoA Isoheptadecanoyl-CoA → 1-isoheptadecanoyl-sn-glycerol 3-phosphate (15-methyl-hexadecanoyl, iso-C17) + CoA in the cytosol. isoheptadecanoyl-glycerol-3-phosphate O-acyltransferase (EC 2.3.1.15), encoded by (VMA_RS00965 or WP_000188015.1) or (VMA_RS03400 and VMA_RS16440).
- 1-isoheptadecanoyl-sn-glycerol 3-phosphate (15-methyl-hexadecanoyl, iso-C17) + fa11coa, Iso-C17:0 CoA Isoheptadecanoyl-CoA → CoA + 1,2-diisoheptadecanoyl-sn-glycerol 3-phosphate (15-methyl-hexadecanoyl, iso-C17) in the cytosol. isoheptadecanoyl-1-acylglycerol-3-phosphate O-acyltransferase (EC 2.3.1.51), encoded by VMA_RS16145 or WP_000561035.1 or WP_001140149.1 or VMA_RS16040 or VMA_RS18960.
- CTP + H+ + 1,2-diisoheptadecanoyl-sn-glycerol 3-phosphate (15-methyl-hexadecanoyl, iso-C17) → CDP-1,2-diisoheptadecanoylglycerol (15-methyl-hexadecanoyl, iso-C17) + Diphosphate in the cytosol. isoheptadecanoyl-phosphatidate cytidylyltransferase (EC 2.7.7.41), encoded by VMA_RS17725 or VMA_RS16035 or WP_000932185.1.
- CDP-1,2-diisoheptadecanoylglycerol (15-methyl-hexadecanoyl, iso-C17) + Glycerol 3-phosphate → CMP + H+ + Phosphatidylglycerophosphate (15-methyl-hexadecanoyl, iso-C17) in the cytosol. isoheptadecanoyl-CDPdiacylglycerolsn-glycerol-3-phosphate 3-phosphatidyltransferase (EC 2.7.8.5), encoded by pgsA [WP_001211973.1] or VMA_RS12550.
- H2O + Phosphatidylglycerophosphate (15-methyl-hexadecanoyl, iso-C17) → Phosphatidylglycerol (15-methyl-hexadecanoyl, iso-C17) + phosphate in the cytosol. isoheptadecanoyl-Phosphatidylglycerophosphate phosphohydrolase (EC 3.1.3.27), encoded by (WP_001283254.1 or VMA_RS17770) or VMA_RS07490.
- CDP-1,2-diisoheptadecanoylglycerol (15-methyl-hexadecanoyl, iso-C17) + L-serine → CMP + H+ + Phosphatidylserine (15-methyl-hexadecanoyl, iso-C17) in the cytosol. isoheptadecanoyl-CDPdiacylglycerol-serine O-phosphatidyltransferase (EC 2.7.8.8), encoded by VMA_RS02185.
- H+ + Phosphatidylserine (15-methyl-hexadecanoyl, iso-C17) → CO2 + Phosphatidylethanolamine (15-methyl-hexadecanoyl, iso-C17) in the cytosol. isoheptadecanoyl-phosphatidylserine decarboxylase (EC 4.1.1.65), encoded by WP_000357926.1 or VMA_RS00350.
- Glycerol 3-phosphate + NAD+ ⇌ Dihydroxyacetone phosphate + H+ + NADH in the cytosol. Glycerol-3-Phosphate Dehydrogenase (NAD) (EC 1.1.1.94), encoded by VMA_RS19625 or VMA_RS19625.
- Acyl coenzyme A + Dihydroxyacetone phosphate ⇌ 1-acylglycerone 3-phosphate(2-) + CoA + H+ in the cytosol. Acyl-CoA:glycerone-phosphate O-acyltransferase, encoded by metA [WP_001122737.1] or VMA_RS14445.
- Glycerol 3-phosphate + NADP+ → Dihydroxyacetone phosphate + H+ + NADPH in the cytosol. glycerol-3-phosphate dehydrogenase (NADP) (EC 1.1.1.94), encoded by VMA_RS19625 or VMA_RS19625.
- Glycerol 3-phosphate + Ubiquinone-8 → Dihydroxyacetone phosphate + Ubiquinol-8 in the cytosol. glycerol-3-phosphate dehydrogenase (ubiquinone-8) (EC 1.1.99.5), encoded by WP_000994101.1 or WP_001285414.1.
- Glycerol 3-phosphate + Menaquinone 8 → Dihydroxyacetone phosphate + Menaquinol 8 in the cytosol. glycerol-3-phosphate dehydrogenase (menaquinone-8) (EC 1.1.99.5), encoded by VMA_RS09580 or ((VMA_RS09100 or WP_000972330.1) and VMA_RS09105).
- 2-Demethylmenaquinone 8 + Glycerol 3-phosphate → 2-Demethylmenaquinol 8 + Dihydroxyacetone phosphate in the cytosol. glycerol-3-phosphate dehydrogenase (demethylmenaquinone-8) (EC 1.1.99.5), encoded by VMA_RS09580 or ((WP_000972330.1 or VMA_RS09100) and VMA_RS09105).
- FAD + Glycerol 3-phosphate → Dihydroxyacetone phosphate + FADH2 in the cytosol. glycerol 3 phosphate dehydrogenase FAD irreversible, encoded by (VMA_RS09100 or WP_000972330.1) or VMA_RS09580 or VMA_RS09105 or (WP_001285414.1 or WP_000994101.1).
- CDP-1,2-ditetradecanoylglycerol + L-serine → CMP + H+ + phosphatidylserine (ditetradecanoyl, n-C14:0) in the cytosol. Phosphatidylserine syntase (n-C14:0) (EC 2.7.8.8), encoded by VMA_RS02185.
- H+ + phosphatidylserine (ditetradecanoyl, n-C14:0) → CO2 + phosphatidylethanolamine (ditetradecanoyl, n-C14:0) in the cytosol. Phosphatidylserine decarboxylase (n-C14:0) (EC 4.1.1.65), encoded by WP_000357926.1 or VMA_RS00350.
- N-Acyl-L-amino acid + H2O ⇌ R total + H+ + L-2-Amino acid in the cytosol. N-Acyl-L-amino-acid amidohydrolase, encoded by WP_000132390.1.
- ATP + CoA + Pimelate → AMP + Pimeloyl-CoA + Diphosphate in the cytosol. 6-carboxyhexanoate-CoA ligase (EC 6.2.1.14), no gene assigned.
- 1,2-Diacyl-sn-glycerol (didodecanoyl, n-C12:0) + ATP → ADP + H+ + 1,2-didodecanoyl-sn-glycerol 3-phosphate in the cytosol. diacylglycerol kinase (n-C12:0) (EC 2.7.1.107), encoded by WP_000682924.1 or VMA_RS09235.
- 1,2-Diacyl-sn-glycerol (ditetradecanoyl, n-C14:0) + ATP → ADP + H+ + 1,2-ditetradecanoyl-sn-glycerol 3-phosphate in the cytosol. diacylglycerol kinase (n-C14:0) (EC 2.7.1.107), encoded by WP_000682924.1 or VMA_RS09235.
- 1,2-Diacyl-sn-glycerol (ditetradec-7-enoyl, n-C14:1) + ATP → ADP + H+ + 1,2-ditetradec-7-enoyl-sn-glycerol 3-phosphate in the cytosol. diacylglycerol kinase (n-C14:1) (EC 2.7.1.107), encoded by VMA_RS09235 or WP_000682924.1.
- 1,2-Diacyl-sn-glycerol (dihexadecanoyl, n-C16:0) + ATP → ADP + H+ + 1,2-dihexadecanoyl-sn-glycerol 3-phosphate in the cytosol. diacylglycerol kinase (n-C16:0) (EC 2.7.1.107), encoded by VMA_RS09235 or WP_000682924.1.
- 1,2-Diacyl-sn-glycerol (dihexadec-9-enoyl, n-C16:1) + ATP → ADP + H+ + 1,2-dihexadec-9-enoyl-sn-glycerol 3-phosphate in the cytosol. diacylglycerol kinase (n-C16:1) (EC 2.7.1.107), encoded by WP_000682924.1 or VMA_RS09235.
- 1,2-Diacyl-sn-glycerol (dioctadecanoyl, n-C18:0) + ATP → ADP + H+ + 1,2-dioctadecanoyl-sn-glycerol 3-phosphate in the cytosol. diacylglycerol kinase (n-C18:0) (EC 2.7.1.107), encoded by WP_000682924.1 or VMA_RS09235.
- 1,2-Diacyl-sn-glycerol (dioctadec-11-enoyl, n-C18:1) + ATP → ADP + H+ + 1,2-dioctadec-11-enoyl-sn-glycerol 3-phosphate in the cytosol. diacylglycerol kinase (n-C18:1) (EC 2.7.1.107), encoded by WP_000682924.1 or VMA_RS09235.
- (2-Aminoethyl)phosphonate + CTP + H+ → CMP-2-aminoethylphosphonate + Diphosphate in the cytosol. Ethanolamine-Phosphate Cytidylyltransferase (EC 2.7.7.14), encoded by VMA_RS08570.
- sn-Glycero-3-phosphocholine + H2O → Choline + Glycerol 3-phosphate + H+ in the cytosol. Glycerophosphodiester Phosphodiesterase (Glycerophosphocholine) (EC 3.1.4.2, 3.1.4.46), encoded by VMA_RS08290 or DYA86_RS04095 [WP_001139214.1] or WP_042991177.1 or VMA_RS14175.
- Choline + NADP+ ⇌ betaine aldehyde + H+ + NADPH in the cytosol. Choline dehydrogenase (NADP), encoded by WP_000383610.1 or VMA_RS04380 or VMA_RS16485 or WP_000199487.1 or WP_000486149.1.
- cholesterol + Phosphatidylcholine → lysophosphatidylcholine + cholesterol ester in the cytosol. Phosphatidylcholine:Sterol O-Acyltransferase (EC 2.3.1.43), encoded by VMA_RS12035 or WP_000982642.1.
- 2-Acyl-Sn-Glycero-3-Phosphocholine ⇌ lysophosphatidylcholine in the cytosol. Lysolecithin 2,3-acylmutase, encoded by VMA_RS02815 or WP_001281060.1.
- 1,2-Dianteisoheptadecanoyl-sn-glycerol + ATP → ADP + H+ + 1,2-dianteisoheptadecanoyl-sn-glycerol 3-phosphate (14-methyl-hexadecanoyl, anteiso-C17) in the cytosol. anteisoheptadecanoyl-Diacylglycerol kinase (EC 2.7.1.107), encoded by VMA_RS09235 or WP_000682924.1.
- 1,2-Dianteisopentadecanoyl-sn-glycerol + ATP → ADP + H+ + 1,2-dianteisopentadecanoyl-sn-glycerol 3-phosphate (12-methyl-tetradecanoyl, anteiso-C15) in the cytosol. anteisopentadecanoyl-Diacylglycerol kinase (EC 2.7.1.107), encoded by WP_000682924.1 or VMA_RS09235.
- 1,2-Diisoheptadecanoyl-sn-glycerol + ATP → ADP + H+ + 1,2-diisoheptadecanoyl-sn-glycerol 3-phosphate (15-methyl-hexadecanoyl, iso-C17) in the cytosol. isoheptadecanoyl-Diacylglycerol kinase (EC 2.7.1.107), encoded by WP_000682924.1 or VMA_RS09235.
- 1,2-Diisohexadecanoyl-sn-glycerol + ATP → ADP + H+ + 1,2-diisohexadecanoyl-sn-glycerol 3-phosphate (14-methyl-pentadecanoyl, iso-C16) in the cytosol. isohexadecanoyl-Diacylglycerol kinase (EC 2.7.1.107), encoded by WP_000682924.1 or VMA_RS09235.
- 1,2-Diisopentadecanoyl-sn-glycerol + ATP → ADP + H+ + 1,2-diisopentadecanoyl-sn-glycerol 3-phosphate (13-methyl-tetradecanoyl, iso-C15) in the cytosol. isopentadecanoyl-Diacylglycerol kinase (EC 2.7.1.107), encoded by WP_000682924.1 or VMA_RS09235.
- 1,2-Diisotetradecanoyl-sn-glycerol + ATP → ADP + H+ + 1,2-diisotetradecanoyl-sn-glycerol 3-phosphate (12-methyl-tridecanoyl, iso-C14) in the cytosol. isotetradecanoyl-Diacylglycerol kinase (EC 2.7.1.107), encoded by WP_000682924.1 or VMA_RS09235.
- 1-Acyl-sn-glycero-3-phosphoethanolamine (n-C12:0) + H2O → laurate + sn-Glycero-3-phosphoethanolamine + H+ in the cytosol. Lysophospholipase L1 (2-acylglycerophosphoethanolamine, n-C12:0) (EC 3.1.1.5), encoded by WP_001067675.1 or VMA_RS01155.
- sn-Glycero-3-phosphoethanolamine + H2O → Ethanolamine + Glycerol 3-phosphate + H+ in the cytosol. Glycerophosphodiester phosphodiesterase (Glycerophosphoethanolamine) (EC 3.1.4.46), encoded by DYA86_RS04095 [WP_001139214.1] or VMA_RS08290 or WP_042991177.1 or VMA_RS14175.
- 1-Acyl-sn-glycero-3-phosphoethanolamine (n-C14:0) + H2O → sn-Glycero-3-phosphoethanolamine + H+ + tetradecanoate (n-C14:0) in the cytosol. Lysophospholipase L1 (2-acylglycerophosphoethanolamine, n-C14:0) (EC 3.1.1.5), encoded by VMA_RS01155 or WP_001067675.1.
- 1-Acyl-sn-glycero-3-phosphoethanolamine (n-C14:1) + H2O → sn-Glycero-3-phosphoethanolamine + H+ + tetradecenoate (n-C14:1) in the cytosol. Lysophospholipase L1 (2-acylglycerophosphoethanolamine, n-C14:1) (EC 3.1.1.5), encoded by VMA_RS01155 or WP_001067675.1.
- 1-Acyl-sn-glycero-3-phosphoethanolamine (n-C16:0) + H2O → sn-Glycero-3-phosphoethanolamine + H+ + Hexadecanoate (n-C16:0) in the cytosol. Lysophospholipase L1 (2-acylglycerophosphoethanolamine, n-C16:0) (EC 3.1.1.5), encoded by VMA_RS01155 or WP_001067675.1.
- 1-Acyl-sn-glycero-3-phosphoethanolamine (n-C16:1) + H2O → sn-Glycero-3-phosphoethanolamine + H+ + Hexadecenoate (n-C16:1) in the cytosol. Lysophospholipase L1 (2-acylglycerophosphoethanolamine, n-C16:1) (EC 3.1.1.5), encoded by WP_001067675.1 or VMA_RS01155.
- 1-Acyl-sn-glycero-3-phosphoethanolamine (n-C18:0) + H2O → sn-Glycero-3-phosphoethanolamine + H+ + octadecanoate (n-C18:0) in the cytosol. Lysophospholipase L1 (2-acylglycerophosphoethanolamine, n-C18:0) (EC 3.1.1.5), encoded by VMA_RS01155 or WP_001067675.1.
- 1-Acyl-sn-glycero-3-phosphoethanolamine (n-C18:1) + H2O → sn-Glycero-3-phosphoethanolamine + H+ + octadecenoate (n-C18:1) in the cytosol. Lysophospholipase L1 (2-acylglycerophosphoethanolamine, n-C18:1) (EC 3.1.1.5), encoded by WP_001067675.1 or VMA_RS01155.
- 1-Acyl-sn-glycero-3-phosphoglycerol (n-C12:0) + H2O → laurate + Glycerophosphoglycerol + H+ in the cytosol. Lysophospholipase L1 (2-acylglycerophosphoglycerol, n-C12:0) (EC 3.1.1.5), encoded by VMA_RS01155 or WP_001067675.1.
- Glycerophosphoglycerol + H2O → Glycerol 3-phosphate + Glycerol + H+ in the cytosol. Glycerophosphodiester phosphodiesterase (Glycerophosphoglycerol) (EC 3.1.4.46), encoded by VMA_RS14175 or WP_042991177.1 or VMA_RS08290 or DYA86_RS04095 [WP_001139214.1].
- 1-Acyl-sn-glycero-3-phosphoglycerol (n-C14:0) + H2O → Glycerophosphoglycerol + H+ + tetradecanoate (n-C14:0) in the cytosol. Lysophospholipase L1 (2-acylglycerophosphoglycerol, n-C14:0) (EC 3.1.1.5), encoded by WP_001067675.1 or VMA_RS01155.
- 1-Acyl-sn-glycero-3-phosphoglycerol (n-C14:1) + H2O → Glycerophosphoglycerol + H+ + tetradecenoate (n-C14:1) in the cytosol. Lysophospholipase L1 (2-acylglycerophosphoglycerol, n-C14:1) (EC 3.1.1.5), encoded by WP_001067675.1 or VMA_RS01155.
- 1-Acyl-sn-glycero-3-phosphoglycerol (n-C16:0) + H2O → Glycerophosphoglycerol + H+ + Hexadecanoate (n-C16:0) in the cytosol. Lysophospholipase L1 (2-acylglycerophosphoglycerol, n-C16:0) (EC 3.1.1.5), encoded by VMA_RS01155 or WP_001067675.1.
- 1-Acyl-sn-glycero-3-phosphoglycerol (n-C16:1) + H2O → Glycerophosphoglycerol + H+ + Hexadecenoate (n-C16:1) in the cytosol. Lysophospholipase L1 (2-acylglycerophosphoglycerol, n-C16:1) (EC 3.1.1.5), encoded by VMA_RS01155 or WP_001067675.1.
- 1-Acyl-sn-glycero-3-phosphoglycerol (n-C18:0) + H2O → Glycerophosphoglycerol + H+ + octadecanoate (n-C18:0) in the cytosol. Lysophospholipase L1 (2-acylglycerophosphoglycerol, n-C18:0) (EC 3.1.1.5), encoded by WP_001067675.1 or VMA_RS01155.
- 1-Acyl-sn-glycero-3-phosphoglycerol (n-C18:1) + H2O → Glycerophosphoglycerol + H+ + octadecenoate (n-C18:1) in the cytosol. Lysophospholipase L1 (2-acylglycerophosphoglycerol, n-C18:1) (EC 3.1.1.5), encoded by WP_001067675.1 or VMA_RS01155.
- 2-dodecanoyl-sn-glycerol 3-phosphate + H2O → laurate + Glycerol 3-phosphate + 2 H+ in the cytosol. Lysophospholipase L2 (2-acylglycerophosphotidate, n-C12:0) (EC 3.1.1.5), encoded by WP_001067675.1 or VMA_RS01155.
- 2-tetradecanoyl-sn-glycerol 3-phosphate + H2O → Glycerol 3-phosphate + 2 H+ + tetradecanoate (n-C14:0) in the cytosol. Lysophospholipase L2 (2-acylglycerophosphotidate, n-C14:0) (EC 3.1.1.5), encoded by VMA_RS01155 or WP_001067675.1.
- 2-tetradec-7-enoyl-sn-glycerol 3-phosphate + H2O → Glycerol 3-phosphate + 2 H+ + tetradecenoate (n-C14:1) in the cytosol. Lysophospholipase L2 (2-acylglycerophosphotidate, n-C14:1) (EC 3.1.1.5), encoded by VMA_RS01155 or WP_001067675.1.
- 2-hexadecanoyl-sn-glycerol 3-phosphate + H2O → Glycerol 3-phosphate + 2 H+ + Hexadecanoate (n-C16:0) in the cytosol. Lysophospholipase L2 (2-acylglycerophosphotidate, n-C16:0) (EC 3.1.1.5), encoded by VMA_RS01155 or WP_001067675.1.
- 2-hexadec-9-enoyl-sn-glycerol 3-phosphate + H2O → Glycerol 3-phosphate + 2 H+ + Hexadecenoate (n-C16:1) in the cytosol. Lysophospholipase L2 (2-acylglycerophosphotidate, n-C16:1) (EC 3.1.1.5), encoded by VMA_RS01155 or WP_001067675.1.
- 2-octadecanoyl-sn-glycerol 3-phosphate + H2O → Glycerol 3-phosphate + 2 H+ + octadecanoate (n-C18:0) in the cytosol. Lysophospholipase L2 (2-acylglycerophosphotidate, n-C18:0) (EC 3.1.1.5), encoded by VMA_RS01155 or WP_001067675.1.
- 2-octadec-11-enoyl-sn-glycerol 3-phosphate + H2O → Glycerol 3-phosphate + 2 H+ + octadecenoate (n-C18:1) in the cytosol. Lysophospholipase L2 (2-acylglycerophosphotidate, n-C18:1) (EC 3.1.1.5), encoded by VMA_RS01155 or WP_001067675.1.
- 2-Acyl-sn-glycero-3-phosphoethanolamine (n-C12:0) + H2O → laurate + sn-Glycero-3-phosphoethanolamine + H+ in the cytosol. Lysophospholipase L2 (2-acylglycerophosphoethanolamine, n-C12:0) (EC 3.1.1.5), encoded by WP_001067675.1 or VMA_RS01155.
- 2-Acyl-sn-glycero-3-phosphoethanolamine (n-C14:0) + H2O → sn-Glycero-3-phosphoethanolamine + H+ + tetradecanoate (n-C14:0) in the cytosol. Lysophospholipase L2 (2-acylglycerophosphoethanolamine, n-C14:0) (EC 3.1.1.5), encoded by VMA_RS01155 or WP_001067675.1.
- 2-Acyl-sn-glycero-3-phosphoethanolamine (n-C14:1) + H2O → sn-Glycero-3-phosphoethanolamine + H+ + tetradecenoate (n-C14:1) in the cytosol. Lysophospholipase L2 (2-acylglycerophosphoethanolamine, n-C14:1) (EC 3.1.1.5), encoded by VMA_RS01155 or WP_001067675.1.
- 2-Acyl-sn-glycero-3-phosphoethanolamine (n-C16:0) + H2O → sn-Glycero-3-phosphoethanolamine + H+ + Hexadecanoate (n-C16:0) in the cytosol. Lysophospholipase L2 (2-acylglycerophosphoethanolamine, n-C16:0) (EC 3.1.1.5), encoded by VMA_RS01155 or WP_001067675.1.
- 2-Acyl-sn-glycero-3-phosphoethanolamine (n-C16:1) + H2O → sn-Glycero-3-phosphoethanolamine + H+ + Hexadecenoate (n-C16:1) in the cytosol. Lysophospholipase L2 (2-acylglycerophosphoethanolamine, n-C16:1) (EC 3.1.1.5), encoded by VMA_RS01155 or WP_001067675.1.
- 2-Acyl-sn-glycero-3-phosphoethanolamine (n-C18:0) + H2O → sn-Glycero-3-phosphoethanolamine + H+ + octadecanoate (n-C18:0) in the cytosol. Lysophospholipase L2 (2-acylglycerophosphoethanolamine, n-C18:0) (EC 3.1.1.5), encoded by VMA_RS01155 or WP_001067675.1.
- 2-Acyl-sn-glycero-3-phosphoethanolamine (n-C18:1) + H2O → sn-Glycero-3-phosphoethanolamine + H+ + octadecenoate (n-C18:1) in the cytosol. Lysophospholipase L2 (2-acylglycerophosphoethanolamine, n-C18:1) (EC 3.1.1.5), encoded by WP_001067675.1 or VMA_RS01155.
- 2-Acyl-sn-glycero-3-phosphoglycerol (n-C12:0) + H2O → laurate + Glycerophosphoglycerol + H+ in the cytosol. Lysophospholipase L2 (2-acylglycerophosphoglycerol, n-C12:0) (EC 3.1.1.5), encoded by WP_001067675.1 or VMA_RS01155.
- 2-Acyl-sn-glycero-3-phosphoglycerol (n-C14:0) + H2O → Glycerophosphoglycerol + H+ + tetradecanoate (n-C14:0) in the cytosol. Lysophospholipase L2 (2-acylglycerophosphoglycerol, n-C14:0) (EC 3.1.1.5), encoded by WP_001067675.1 or VMA_RS01155.
- 2-Acyl-sn-glycero-3-phosphoglycerol (n-C14:1) + H2O → Glycerophosphoglycerol + H+ + tetradecenoate (n-C14:1) in the cytosol. Lysophospholipase L2 (2-acylglycerophosphoglycerol, n-C14:1) (EC 3.1.1.5), encoded by VMA_RS01155 or WP_001067675.1.
- 2-Acyl-sn-glycero-3-phosphoglycerol (n-C16:0) + H2O → Glycerophosphoglycerol + H+ + Hexadecanoate (n-C16:0) in the cytosol. Lysophospholipase L2 (2-acylglycerophosphoglycerol, n-C16:0) (EC 3.1.1.5), encoded by WP_001067675.1 or VMA_RS01155.
- 2-Acyl-sn-glycero-3-phosphoglycerol (n-C16:1) + H2O → Glycerophosphoglycerol + H+ + Hexadecenoate (n-C16:1) in the cytosol. Lysophospholipase L2 (2-acylglycerophosphoglycerol, n-C16:1) (EC 3.1.1.5), encoded by WP_001067675.1 or VMA_RS01155.
- 2-Acyl-sn-glycero-3-phosphoglycerol (n-C18:0) + H2O → Glycerophosphoglycerol + H+ + octadecanoate (n-C18:0) in the cytosol. Lysophospholipase L2 (2-acylglycerophosphoglycerol, n-C18:0) (EC 3.1.1.5), encoded by VMA_RS01155 or WP_001067675.1.
- 2-Acyl-sn-glycero-3-phosphoglycerol (n-C18:1) + H2O → Glycerophosphoglycerol + H+ + octadecenoate (n-C18:1) in the cytosol. Lysophospholipase L2 (2-acylglycerophosphoglycerol, n-C18:1) (EC 3.1.1.5), encoded by VMA_RS01155 or WP_001067675.1.
- N-methylethanolaminium phosphate(1-) + CTP + H+ ⇌ CDP-N-methylethanolamine + Diphosphate in the cytosol. CTP:N-methylethanolamine-phosphate cytidylyltransferase, encoded by VMA_RS03370 or WP_000738163.1.
- H2O + Serine phosphoethanolamine ⇌ O-phosphonatoethanaminium(1-) + H+ + L-serine in the cytosol. Serine-phosphoethanolamine ethanolaminephosphohydrolase, encoded by VMA_RS18515 or WP_000084650.1.
- CTP + O-phosphonatoethanaminium(1-) + H+ → CDP-ethanolamine(1-) + Diphosphate in the cytosol. Phosphoethanolamine Cytidyltransferase (EC 2.7.7.14), encoded by VMA_RS08570.
- 1-alkyl 2-acylglycerol + CDP-ethanolamine(1-) + H+ → 1-alkyl 2-acylglycerol 3-phosphoethanolamine + CMP + H2O in the cytosol. Alkyl Acylglycerol Phosphoethanolamine Transferase, encoded by VMA_RS18375 or mraY [WP_000587846.1].